# Biosynthesis of secondary metabolites - Rhodococcoides fascians PBTS 2 (part 3 of 3)
KEGG pathway rhs01110
Organism: Rhodococcoides fascians PBTS 2 (Prokaryotes > Bacteria > Actinomycetota > Rhodococcoides)
Genes are placed on KEGG's reference pathway by orthology. The organism may not use every step.

Further reactions
  2-Polyprenyl-6-methoxy-1,4-benzoquinone <=> 2-Polyprenyl-3-methyl-6-methoxy-1,4-benzoquinone. 2-Polyprenyl-6-methoxy-1,4-benzoquinone + S-Adenosyl-L-methionine <=> 2-Polyprenyl-3-methyl-6-methoxy-1,4-benzoquinone + S-Adenosyl-L-homocysteine (R08774). Catalysed by demethylmenaquinone methyltransferase / 2-methoxy-6-polyprenyl-1,4-benzoquinol methylase: menG_1.
  D-Fructose 6-phosphate <=> D-Fructose 1,6-bisphosphate. ATP + D-Fructose 6-phosphate <=> ADP + D-Fructose 1,6-bisphosphate (R00756, EC 2.7.1.11). Catalysed by ATP-dependent phosphofructokinase / diphosphate-dependent phosphofructokinase: pfkA (A3Q41_03529).
  D-Fructose 1,6-bisphosphate <=> Glycerone phosphate + D-Glyceraldehyde 3-phosphate (R01068, EC 4.1.2.13). Catalysed by fructose-bisphosphate aldolase, class II: fba_1 (A3Q41_00784), fba_2 (A3Q41_02438).
  D-Glyceraldehyde 3-phosphate <=> Glycerone phosphate (R01015, EC 5.3.1.1). Catalysed by triosephosphate isomerase (TIM): tpiA (A3Q41_03918).
  D-Glyceraldehyde 3-phosphate <=> 3-Phospho-D-glyceroyl phosphate. D-Glyceraldehyde 3-phosphate + Orthophosphate + NAD+ <=> 3-Phospho-D-glyceroyl phosphate + NADH + H+ (R01061, EC 1.2.1.12). Catalysed by glyceraldehyde 3-phosphate dehydrogenase (phosphorylating): gapA (A3Q41_03916).
  D-Glyceraldehyde 3-phosphate + D-Fructose 6-phosphate <=> D-Erythrose 4-phosphate + D-Xylulose 5-phosphate. D-Fructose 6-phosphate + D-Glyceraldehyde 3-phosphate <=> D-Erythrose 4-phosphate + D-Xylulose 5-phosphate (R01067, EC 2.2.1.1). Catalysed by transketolase: fas2 (A3Q41_01644), tkt (A3Q41_03925).
  D-Glyceraldehyde 3-phosphate + Sedoheptulose 7-phosphate <=> D-Xylulose 5-phosphate + D-Ribose 5-phosphate. Sedoheptulose 7-phosphate + D-Glyceraldehyde 3-phosphate <=> D-Ribose 5-phosphate + D-Xylulose 5-phosphate (R01641, EC 2.2.1.1). Catalysed by transketolase: fas2, tkt.
  D-Ribose 5-phosphate <=> 5-Phospho-alpha-D-ribose 1-diphosphate. ATP + D-Ribose 5-phosphate <=> AMP + 5-Phospho-alpha-D-ribose 1-diphosphate (R01049, EC 2.7.6.1). Catalysed by ribose-phosphate pyrophosphokinase: prs (A3Q41_02841).
  D-Ribose 5-phosphate <=> D-Ribulose 5-phosphate (R01056, EC 5.3.1.6). Catalysed by ribose 5-phosphate isomerase B: rpiB (A3Q41_04538).
  D-Glyceraldehyde 3-phosphate + Sedoheptulose 7-phosphate <=> D-Erythrose 4-phosphate + D-Fructose 6-phosphate. Sedoheptulose 7-phosphate + D-Glyceraldehyde 3-phosphate <=> D-Erythrose 4-phosphate + D-Fructose 6-phosphate (R08575, EC 2.2.1.2). Catalysed by transaldolase: tal (A3Q41_03924).
  D-Fructose 6-phosphate <=> D-Fructose 1,6-bisphosphate. D-Fructose 1,6-bisphosphate + H2O <=> D-Fructose 6-phosphate + Orthophosphate (R00762, EC 3.1.3.11). Catalysed by fructose-1,6-bisphosphatase II: glpX (A3Q41_00306).
  D-Fructose 6-phosphate <=> D-Fructose 1,6-bisphosphate. Diphosphate + D-Fructose 6-phosphate <=> Orthophosphate + D-Fructose 1,6-bisphosphate (R00764, EC 2.7.1.90). Catalysed by ATP-dependent phosphofructokinase / diphosphate-dependent phosphofructokinase: pfkA.
  L-2-Aminoadipate <=> 2-Oxoadipate. L-2-Aminoadipate + 2-Oxoglutarate <=> 2-Oxoadipate + L-Glutamate (R01939, EC 2.6.1.39). Catalysed by 2-aminoadipate transaminase: lysN_3, lysN_4.
  2-Oxoadipate <=> Glutaryl-CoA. 2-Oxoadipate + CoA + NAD+ <=> Glutaryl-CoA + CO2 + NADH + H+ (R01933, EC 1.2.1.-). Catalysed by dihydrolipoyl dehydrogenase: lpdC, pdhD.
  Glutaryl-CoA <=> Crotonoyl-CoA. Glutaryl-CoA + Electron-transferring flavoprotein <=> Crotonoyl-CoA + Reduced electron-transferring flavoprotein + CO2 (R02488, EC 1.3.8.6). Catalysed by glutaryl-CoA dehydrogenase: acdA_5 (A3Q41_03096), acdA_6 (A3Q41_03279).
  Indole <=> L-Tryptophan. L-Serine + Indole <=> L-Tryptophan + H2O (R00674, EC 4.2.1.20). Catalysed by tryptophan synthase alpha chain: trpA; tryptophan synthase beta chain: trpB.
  Urea <=> Urea-1-carboxylate. ATP + Urea + HCO3- <=> ADP + Orthophosphate + Urea-1-carboxylate (R00774, EC 6.3.4.6). Catalysed by urea/guanidine carboxylase: kipA_2 (A3Q41_01707).
  Urea-1-carboxylate <=> CO2. Urea-1-carboxylate + H2O <=> 2 CO2 + 2 Ammonia (R00005, EC 3.5.1.54). Catalysed by allophanate hydrolase: atzF (A3Q41_01706).
  L-Arginine <=> L-Citrulline. L-Arginine + H2O <=> L-Citrulline + Ammonia (R00552, EC 3.5.3.6). Catalysed by arginine deiminase: arcA (A3Q41_02803).
  L-Arginine <=> Agmatine. L-Arginine <=> Agmatine + CO2 (R00566, EC 4.1.1.19). Catalysed by arginine decarboxylase: speA (A3Q41_02076).
  Agmatine <=> N-Carbamoylputrescine. Agmatine + H2O <=> N-Carbamoylputrescine + Ammonia (R01416, EC 3.5.3.12). Catalysed by agmatine deiminase: aguA (A3Q41_02418).
  Propanoyl-CoA <=> (S)-Methylmalonyl-CoA. ATP + Propanoyl-CoA + HCO3- <=> ADP + Orthophosphate + (S)-Methylmalonyl-CoA (R01859, EC 6.4.1.3). Catalysed by acetyl-CoA/propionyl-CoA/long-chain acyl-CoA carboxylase, biotin carboxylase, biotin carboxyl carrier protein: accC_2, accC_3; acetyl-CoA/propionyl-CoA carboxylase carboxyl transferase subunit: accD6; propionyl-CoA/long-chain acyl-CoA carboxylase carboxyl transferase subunit: accD5_3 (A3Q41_03028), accD5_4 (A3Q41_03350).
  Prephenate <=> 3-(4-Hydroxyphenyl)pyruvate. Prephenate + NAD+ <=> 3-(4-Hydroxyphenyl)pyruvate + CO2 + NADH + H+ (R01728, EC 1.3.1.12). Catalysed by prephenate dehydrogenase: tyrA_1 (A3Q41_01109).
  Isocitrate <=> Oxalosuccinate. Isocitrate + NADP+ <=> Oxalosuccinate + NADPH + H+ (R01899, EC 1.1.1.42). Catalysed by isocitrate dehydrogenase: icd (A3Q41_04869).
  Oxalosuccinate <=> 2-Oxoglutarate. Oxalosuccinate <=> 2-Oxoglutarate + CO2 (R00268, EC 1.1.1.42). Catalysed by isocitrate dehydrogenase: icd.
  (S)-Malate <=> Oxaloacetate. (S)-Malate + Quinone <=> Oxaloacetate + Hydroquinone (R00361, EC 1.1.5.4). Catalysed by malate dehydrogenase (quinone): mqo (A3Q41_03633).
  (S)-Malate <=> Fumarate. (S)-Malate <=> Fumarate + H2O (R01082, EC 4.2.1.2). Catalysed by fumarate hydratase, class II: fumC (A3Q41_00307).
  D-Glucose 1-phosphate <=> alpha-D-Glucose 6-phosphate (R00959, EC 5.4.2.2). Catalysed by phosphoglucomutase: pgm (A3Q41_03469).
  alpha-D-Glucose 6-phosphate <=> beta-D-Glucose 6-phosphate (R02739, EC 5.3.1.9). Catalysed by glucose-6-phosphate isomerase: pgi (A3Q41_02738).
  beta-D-Glucose 6-phosphate <=> D-Glucono-1,5-lactone 6-phosphate. beta-D-Glucose 6-phosphate + NADP+ <=> D-Glucono-1,5-lactone 6-phosphate + NADPH + H+ (R02736, EC 1.1.1.363, 1.1.1.49). Catalysed by glucose-6-phosphate 1-dehydrogenase: zwf (A3Q41_00647), zwf1 (A3Q41_03718), zwf2 (A3Q41_03923).
  D-Glucono-1,5-lactone 6-phosphate <=> 6-Phospho-D-gluconate. D-Glucono-1,5-lactone 6-phosphate + H2O <=> 6-Phospho-D-gluconate (R02035, EC 3.1.1.31). Catalysed by 6-phosphogluconolactonase: pgl (A3Q41_03921).
  6-Phospho-D-gluconate <=> D-Ribulose 5-phosphate. 6-Phospho-D-gluconate + NADP+ <=> D-Ribulose 5-phosphate + CO2 + NADPH + H+ (R01528, EC 1.1.1.44). Catalysed by 6-phosphogluconate dehydrogenase: gntZ (A3Q41_01543), gndA (A3Q41_04078).
  6-Phospho-D-gluconate <=> D-Ribulose 5-phosphate. 6-Phospho-D-gluconate + NAD+ <=> D-Ribulose 5-phosphate + CO2 + NADH + H+ (R10221, EC 1.1.1.343). Catalysed by 6-phosphogluconate dehydrogenase: gntZ, gndA.
  beta-D-Glucose 6-phosphate <=> D-Glucono-1,5-lactone 6-phosphate. beta-D-Glucose 6-phosphate + NAD+ <=> D-Glucono-1,5-lactone 6-phosphate + NADH + H+ (R10907, EC 1.1.1.363). Catalysed by glucose-6-phosphate 1-dehydrogenase: zwf, zwf1, zwf2.
  alpha-D-Glucose 6-phosphate <=> beta-D-Fructose 6-phosphate (R02740, EC 5.3.1.9). Catalysed by glucose-6-phosphate isomerase: pgi.
  alpha-D-Glucose 6-phosphate <=> D-Fructose 6-phosphate (R13199, EC 5.3.1.9). Catalysed by glucose-6-phosphate isomerase: pgi.
  D-Glucose 1-phosphate <=> D-Glucose 6-phosphate (R08639, EC 5.4.2.2). Catalysed by phosphoglucomutase: pgm.
  D-Glucose 6-phosphate <=> D-Glucose. ATP + D-Glucose <=> ADP + D-Glucose 6-phosphate (R00299, EC 2.7.1.2). Catalysed by glucokinase: nanK_1 (A3Q41_01956), glkA (A3Q41_04324).
  D-Gluconic acid <=> 6-Phospho-D-gluconate. ATP + D-Gluconic acid <=> ADP + 6-Phospho-D-gluconate (R01737, EC 2.7.1.12). Catalysed by gluconokinase: gntK (A3Q41_00817).
  D-Glucose 6-phosphate <=> D-Fructose 6-phosphate (R00771, EC 5.3.1.9). Catalysed by glucose-6-phosphate isomerase: pgi.
  D-Glucose 6-phosphate <=> 1D-myo-Inositol 3-phosphate (R07324, EC 5.5.1.4). Catalysed by myo-inositol-1-phosphate synthase: ino1 (A3Q41_01606).
  1D-myo-Inositol 3-phosphate <=> myo-Inositol. 1D-myo-Inositol 3-phosphate + H2O <=> myo-Inositol + Orthophosphate (R01187, EC 3.1.3.25). Catalysed by myo-inositol-1(or 4)-monophosphatase: suhB (A3Q41_03791), impA (A3Q41_04230).
  Starch <=> D-Glucose 1-phosphate. Starch + Orthophosphate <=> Amylose + D-Glucose 1-phosphate (R02111, EC 2.4.1.1). Catalysed by glycogen phosphorylase: glgP (A3Q41_04652); 4-alpha-glucanotransferase: malQ (A3Q41_04515).
  Starch <=> Maltose + Dextrin. Starch <=> Dextrin + Maltose (R02112, EC 3.2.1.133). Catalysed by cyclomaltodextrinase / maltogenic alpha-amylase / neopullulanase: nplT (A3Q41_01747).
  Maltodextrin <=> Maltose. Maltodextrin + H2O <=> Maltose (R11262, EC 3.2.1.133). Catalysed by cyclomaltodextrinase / maltogenic alpha-amylase / neopullulanase: nplT.
  alpha,alpha-Trehalose <=> D-Glucose. alpha,alpha-Trehalose + H2O <=> 2 D-Glucose (R00010, EC 3.2.1.28). Catalysed by alpha,alpha-trehalase: A3Q41_04465.
  L-Homoserine <=> O-Succinyl-L-homoserine. Succinyl-CoA + L-Homoserine <=> CoA + O-Succinyl-L-homoserine (R01777, EC 2.3.1.46). Catalysed by homoserine O-acetyltransferase/O-succinyltransferase: metX (A3Q41_03262).
  O-Succinyl-L-homoserine <=> Succinate + L-Cystathionine. O-Succinyl-L-homoserine + L-Cysteine <=> L-Cystathionine + Succinate (R03260, EC 2.5.1.48). Catalysed by cystathionine gamma-synthase: metB (A3Q41_03097).
  Succinate <=> Succinyl-CoA. ATP + Succinate + CoA <=> ADP + Orthophosphate + Succinyl-CoA (R00405, EC 6.2.1.5). Catalysed by succinyl-CoA synthetase alpha subunit: sucD (A3Q41_02745); succinyl-CoA synthetase beta subunit: sucC (A3Q41_02744).
  Succinate <=> Fumarate. Quinone + Succinate <=> Hydroquinone + Fumarate (R02164, EC 1.3.5.1). Catalysed by succinate dehydrogenase flavoprotein subunit: sdhA (A3Q41_03281); succinate dehydrogenase iron-sulfur subunit: sdhB (A3Q41_03280); succinate dehydrogenase cytochrome b subunit: sdhC (A3Q41_03283); succinate dehydrogenase membrane anchor subunit: A3Q41_03282.
  L-Threonine <=> Glycine. L-Threonine <=> Glycine + Acetaldehyde (R00751, EC 4.1.2.48). Catalysed by threonine aldolase: ltaE (A3Q41_02514).
  L-Threonine <=> 2-Oxobutanoate. L-Threonine <=> 2-Oxobutanoate + Ammonia (R00996, EC 4.3.1.19). Catalysed by threonine dehydratase: tdcB, ilvA.
  gamma-Carotene <=> Chlorobactene. gamma-Carotene + 2 Acceptor <=> Chlorobactene + 2 Reduced acceptor (R07541, EC 1.3.99.39). Catalysed by carotenoid phi-ring synthase / carotenoid chi-ring synthase: pds (A3Q41_01459).
  Penicillin <=> Penicilloic acid. Penicillin + H2O <=> Penicilloic acid (R06363, EC 3.5.2.6). Catalysed by beta-lactamase class A: blaF (A3Q41_01224).
  Fe-coproporphyrin III <=> Coproporphyrin III. Fe-coproporphyrin III + 2 H+ <=> Coproporphyrin III + Fe2+ (R11329, EC 4.99.1.9). Catalysed by protoporphyrin/coproporphyrin ferrochelatase: hemH.
  Aminofructose 6-phosphate <=> Iminoerythrose 4-phosphate. Aminofructose 6-phosphate + D-Ribose 5-phosphate <=> Iminoerythrose 4-phosphate + Sedoheptulose 7-phosphate (R06590, EC 2.2.1.1). Catalysed by transketolase: fas2, tkt.
  Cadaverine <=> 5-Aminopentanal. Cadaverine + H2O + Oxygen <=> 5-Aminopentanal + Ammonia + Hydrogen peroxide (R06740, EC 1.4.3.21). Catalysed by primary-amine oxidase: maoII_1, maoII_2, A3Q41_02971, maoII_3.
  AMP <=> ADP. ATP + AMP <=> 2 ADP (R00127, EC 2.7.4.3). Catalysed by adenylate kinase: adk (A3Q41_03183).
  IMP <=> 1-(5'-Phosphoribosyl)-5-formamido-4-imidazolecarboxamide. IMP + H2O <=> 1-(5'-Phosphoribosyl)-5-formamido-4-imidazolecarboxamide (R01127, EC 3.5.4.10). Catalysed by phosphoribosylaminoimidazolecarboxamide formyltransferase / IMP cyclohydrolase: purH (A3Q41_02754).
  IMP <=> Xanthosine 5'-phosphate. IMP + NAD+ + H2O <=> Xanthosine 5'-phosphate + NADH + H+ (R01130, EC 1.1.1.205). Catalysed by IMP dehydrogenase: guaB (A3Q41_03228), A3Q41_03229.
  Xanthosine 5'-phosphate <=> Xanthine. Xanthosine 5'-phosphate + Diphosphate <=> Xanthine + 5-Phospho-alpha-D-ribose 1-diphosphate (R02142, EC 2.4.2.8). Catalysed by hypoxanthine phosphoribosyltransferase: hpt (A3Q41_00861).
  Xanthosine 5'-phosphate <=> Xanthosine. Xanthosine 5'-phosphate + H2O <=> Xanthosine + Orthophosphate (R02719, EC 3.1.3.5). Catalysed by 5'-nucleotidase: nagD_1 (A3Q41_00754); 5'/3'-nucleotidase: surE (A3Q41_00918).
  Xanthosine <=> Xanthine. Xanthosine + H2O <=> Xanthine + D-Ribose (R02143, EC 3.2.2.1). Catalysed by purine nucleosidase: rihA (A3Q41_03964).
  Xanthosine <=> Xanthine. Xanthosine + Orthophosphate <=> Xanthine + alpha-D-Ribose 1-phosphate (R02297, EC 2.4.2.1). Catalysed by purine-nucleoside phosphorylase: punA (A3Q41_03301).
  L-Asparagine <=> L-Aspartate. L-Asparagine + H2O <=> L-Aspartate + Ammonia (R00485, EC 3.5.1.1). Catalysed by L-asparaginase: ansA (A3Q41_00652).
  Sulfate <=> Adenylyl sulfate. ATP + Sulfate <=> Diphosphate + Adenylyl sulfate (R00529, EC 2.7.7.4). Catalysed by sulfate adenylyltransferase subunit 1: cysNC (A3Q41_04458); sulfate adenylyltransferase subunit 2: cysD (A3Q41_04457).
  L-Asparagine <=> L-Aspartate. ATP + L-Aspartate + L-Glutamine + H2O <=> AMP + Diphosphate + L-Asparagine + L-Glutamate (R00578, EC 6.3.5.4). Catalysed by asparagine synthase (glutamine-hydrolysing): asnB (A3Q41_04348).
  Ethanol <=> Acetaldehyde. Ethanol + NADP+ <=> Acetaldehyde + NADPH + H+ (R00746, EC 1.1.1.2). Catalysed by alcohol dehydrogenase (NADP+): adhC2_1 (A3Q41_00612), adhA_2 (A3Q41_01350), adhC2_2 (A3Q41_04614).
  Ethanol <=> Acetaldehyde. Ethanol + NAD+ <=> Acetaldehyde + NADH + H+ (R00754, EC 1.1.1.1). Catalysed by alcohol dehydrogenase, propanol-preferring: adhA_3 (A3Q41_02214), adhT_2 (A3Q41_02224), adh_1 (A3Q41_02360).
  5-Phosphoribosylamine <=> 5-Phospho-alpha-D-ribose 1-diphosphate. 5-Phosphoribosylamine + Diphosphate + L-Glutamate <=> L-Glutamine + 5-Phospho-alpha-D-ribose 1-diphosphate + H2O (R01072, EC 2.4.2.14). Catalysed by amidophosphoribosyltransferase: purF (A3Q41_02563).
  L-Leucine <=> 4-Methyl-2-oxopentanoate. L-Leucine + 2-Oxoglutarate <=> 4-Methyl-2-oxopentanoate + L-Glutamate (R01090, EC 2.6.1.42). Catalysed by branched-chain amino acid aminotransferase: ilvE_1, ilvE_2.
  Butanoyl-CoA <=> Crotonoyl-CoA. Butanoyl-CoA + FAD <=> FADH2 + Crotonoyl-CoA (R01175, EC 1.3.3.6, 1.3.8.7). Catalysed by acyl-CoA oxidase: acrC_1; acyl-CoA dehydrogenase: mmgC_3 (A3Q41_00343), bbsG_1 (A3Q41_00902), A3Q41_02284, bbsG_2 (A3Q41_02357), bbsG_3 (A3Q41_02996), bcd_2 (A3Q41_03449), A3Q41_03648.
  alpha-D-Glucose <=> beta-D-Glucose (R01602, EC 5.1.3.3). Catalysed by aldose 1-epimerase: galM_1 (A3Q41_02657), galM_2 (A3Q41_02989).
  beta-D-Glucose <=> beta-D-Glucose 6-phosphate. ATP + beta-D-Glucose <=> ADP + beta-D-Glucose 6-phosphate (R01600, EC 2.7.1.2). Catalysed by glucokinase: nanK_1, glkA.
  beta-D-Glucose <=> beta-D-Glucose 6-phosphate. Polyphosphate + beta-D-Glucose <=> Polyphosphate + beta-D-Glucose 6-phosphate (R02187, EC 2.7.1.63). Catalysed by polyphosphate glucokinase: ppgK (A3Q41_03790).
  Apo-[acyl-carrier protein] <=> Acyl-carrier protein. CoA + Apo-[acyl-carrier protein] <=> Adenosine 3',5'-bisphosphate + Acyl-carrier protein (R01625, EC 2.7.8.7). Catalysed by holo-[acyl-carrier protein] synthase: acpS (A3Q41_04634); enterobactin synthetase component D / holo-[acyl-carrier protein] synthase: npt.
  alpha-D-Glucose <=> alpha-D-Glucose 6-phosphate. ATP + alpha-D-Glucose <=> ADP + alpha-D-Glucose 6-phosphate (R01786, EC 2.7.1.2). Catalysed by glucokinase: nanK_1, glkA.
  (S)-3-Hydroxybutanoyl-CoA <=> Acetoacetyl-CoA. (S)-3-Hydroxybutanoyl-CoA + NAD+ <=> Acetoacetyl-CoA + NADH + H+ (R01975, EC 1.1.1.35). Catalysed by 3-hydroxyacyl-CoA dehydrogenase: hbd_2 (A3Q41_03003); 3-hydroxyacyl-CoA dehydrogenase / enoyl-CoA hydratase / 3-hydroxybutyryl-CoA epimerase: fadJ_1 (A3Q41_01035), fadJ_2 (A3Q41_01197), fadJ_3 (A3Q41_02347).
  alpha-D-Glucose <=> alpha-D-Glucose 6-phosphate. Polyphosphate + alpha-D-Glucose <=> Polyphosphate + alpha-D-Glucose 6-phosphate (R02189, EC 2.7.1.63). Catalysed by polyphosphate glucokinase: ppgK.
  N-Acetylornithine <=> N-Acetyl-L-glutamate 5-semialdehyde. N-Acetylornithine + 2-Oxoglutarate <=> N-Acetyl-L-glutamate 5-semialdehyde + L-Glutamate (R02283, EC 2.6.1.11). Catalysed by acetylornithine/N-succinyldiaminopimelate aminotransferase: argD (A3Q41_04169).
  Long-chain acyl-CoA <=> Long-chain alcohol. Long-chain acyl-CoA + 2 NADPH + 2 H+ <=> Long-chain alcohol + 2 NADP+ + CoA (R10104, EC 1.2.1.84). Catalysed by alcohol-forming fatty acyl-CoA reductase: acr1_2 (A3Q41_03243).
  Long-chain alcohol <=> Wax ester. Long-chain acyl-CoA + Long-chain alcohol <=> CoA + Wax ester (R13459, EC 2.3.1.75). Catalysed by wax synthase / diacylglycerol O-acyltransferase: tgs2, tgs3.
  (R,R)-Butane-2,3-diol <=> (R)-Acetoin. (R,R)-Butane-2,3-diol + NAD+ <=> (R)-Acetoin + NADH + H+ (R02946, EC 1.1.1.4). Catalysed by (R,R)-butanediol dehydrogenase / meso-butanediol dehydrogenase / diacetyl reductase: A3Q41_00893; meso-butanediol dehydrogenase / (S,S)-butanediol dehydrogenase / diacetyl reductase: budC_2.
  (S)-3-Hydroxybutanoyl-CoA <=> Crotonoyl-CoA. (S)-3-Hydroxybutanoyl-CoA <=> Crotonoyl-CoA + H2O (R03026, EC 4.2.1.150, 4.2.1.17). Catalysed by enoyl-CoA hydratase: echA8_1 (A3Q41_00075), A3Q41_03502; short-chain-enoyl-CoA hydratase: crt_2 (A3Q41_00170), crt_6 (A3Q41_02904); 3-hydroxyacyl-CoA dehydrogenase / enoyl-CoA hydratase / 3-hydroxybutyryl-CoA epimerase: fadJ_1, fadJ_2, fadJ_3.
  (S)-2-Methylbutanoyl-CoA <=> 2-Methylbut-2-enoyl-CoA. (S)-2-Methylbutanoyl-CoA + Acceptor <=> 2-Methylbut-2-enoyl-CoA + Reduced acceptor (R03172, EC 1.3.8.5, 1.3.8.7). Catalysed by acyl-CoA dehydrogenase: mmgC_3, bbsG_1, A3Q41_02284, bbsG_2, bbsG_3, bcd_2, A3Q41_03648; short-chain 2-methylacyl-CoA dehydrogenase: acdA_3 (A3Q41_01220).
  Links (S)-2-Methylbutanoyl-CoA and CoA. (S)-2-Methylbutanoyl-CoA + Enzyme N6-(dihydrolipoyl)lysine <=> CoA + [Dihydrolipoyllysine-residue (2-methylpropanoyl)transferase] S-(2-methylbutanoyl)dihydrolipoyllysine (R03174, EC 2.3.1.168). Catalysed by 2-oxoisovalerate dehydrogenase E2 component (dihydrolipoyl transacylase): bkdC (A3Q41_01138), pdhC (A3Q41_03082).
  (S,S)-Butane-2,3-diol <=> (S)-Acetoin. (S,S)-Butane-2,3-diol + NAD+ <=> (S)-Acetoin + NADH + H+ (R03707, EC 1.1.1.76). Catalysed by meso-butanediol dehydrogenase / (S,S)-butanediol dehydrogenase / diacetyl reductase: budC_2.
  5-Phosphoribosylamine <=> 5'-Phosphoribosylglycinamide. ATP + 5-Phosphoribosylamine + Glycine <=> ADP + Orthophosphate + 5'-Phosphoribosylglycinamide (R04144, EC 6.3.4.13). Catalysed by phosphoribosylamine---glycine ligase: purD (A3Q41_02511).
  5'-Phosphoribosylglycinamide <=> 5'-Phosphoribosyl-N-formylglycinamide. 10-Formyltetrahydrofolate + 5'-Phosphoribosylglycinamide <=> Tetrahydrofolate + 5'-Phosphoribosyl-N-formylglycinamide (R04325, EC 2.1.2.2). Catalysed by phosphoribosylglycinamide formyltransferase 1: purN (A3Q41_02753).
  5'-Phosphoribosyl-N-formylglycinamide <=> 2-(Formamido)-N1-(5'-phosphoribosyl)acetamidine. ATP + 5'-Phosphoribosyl-N-formylglycinamide + L-Glutamine + H2O <=> ADP + Orthophosphate + 2-(Formamido)-N1-(5'-phosphoribosyl)acetamidine + L-Glutamate (R04463, EC 6.3.5.3). Catalysed by phosphoribosylformylglycinamidine synthase subunit PurS: purS (A3Q41_02552); phosphoribosylformylglycinamidine synthase subunit PurQ / glutaminase: purQ; phosphoribosylformylglycinamidine synthase subunit PurL: purL (A3Q41_02559).
  2-(Formamido)-N1-(5'-phosphoribosyl)acetamidine <=> Aminoimidazole ribotide. ATP + 2-(Formamido)-N1-(5'-phosphoribosyl)acetamidine <=> ADP + Orthophosphate + Aminoimidazole ribotide (R04208, EC 6.3.3.1). Catalysed by phosphoribosylformylglycinamidine cyclo-ligase: purM (A3Q41_02568).
  Aminoimidazole ribotide <=> 5-Carboxyamino-1-(5-phospho-D-ribosyl)imidazole. ATP + Aminoimidazole ribotide + HCO3- <=> ADP + Orthophosphate + 5-Carboxyamino-1-(5-phospho-D-ribosyl)imidazole (R07404, EC 6.3.4.18). Catalysed by 5-(carboxyamino)imidazole ribonucleotide synthase: purK (A3Q41_03356).
  5-Carboxyamino-1-(5-phospho-D-ribosyl)imidazole <=> 1-(5-Phospho-D-ribosyl)-5-amino-4-imidazolecarboxylate (R07405, EC 5.4.99.18). Catalysed by 5-(carboxyamino)imidazole ribonucleotide mutase: purE (A3Q41_03357).
  1-(5-Phospho-D-ribosyl)-5-amino-4-imidazolecarboxylate <=> 1-(5'-Phosphoribosyl)-5-amino-4-(N-succinocarboxamide)-imidazole. ATP + 1-(5-Phospho-D-ribosyl)-5-amino-4-imidazolecarboxylate + L-Aspartate <=> ADP + Orthophosphate + 1-(5'-Phosphoribosyl)-5-amino-4-(N-succinocarboxamide)-imidazole (R04591, EC 6.3.2.6). Catalysed by phosphoribosylaminoimidazole-succinocarboxamide synthase: purC (A3Q41_02542).
  1-(5'-Phosphoribosyl)-5-amino-4-(N-succinocarboxamide)-imidazole <=> 1-(5'-Phosphoribosyl)-5-amino-4-imidazolecarboxamide. 1-(5'-Phosphoribosyl)-5-amino-4-(N-succinocarboxamide)-imidazole <=> Fumarate + 1-(5'-Phosphoribosyl)-5-amino-4-imidazolecarboxamide (R04559, EC 4.3.2.2). Catalysed by adenylosuccinate lyase: purB (A3Q41_02518).
  1-(5'-Phosphoribosyl)-5-amino-4-imidazolecarboxamide <=> 1-(5'-Phosphoribosyl)-5-formamido-4-imidazolecarboxamide. 10-Formyltetrahydrofolate + 1-(5'-Phosphoribosyl)-5-amino-4-imidazolecarboxamide <=> Tetrahydrofolate + 1-(5'-Phosphoribosyl)-5-formamido-4-imidazolecarboxamide (R04560, EC 2.1.2.3). Catalysed by phosphoribosylaminoimidazolecarboxamide formyltransferase / IMP cyclohydrolase: purH.
  5'-Phosphoribosylglycinamide <=> 5'-Phosphoribosyl-N-formylglycinamide. Formate + ATP + 5'-Phosphoribosylglycinamide <=> ADP + Orthophosphate + 5'-Phosphoribosyl-N-formylglycinamide (R06974, EC 6.3.1.21). Catalysed by phosphoribosylglycinamide formyltransferase 2: purT (A3Q41_00765).
  (2S,3S)-3-Hydroxy-2-methylbutanoyl-CoA <=> 2-Methylacetoacetyl-CoA. (2S,3S)-3-Hydroxy-2-methylbutanoyl-CoA + NAD+ <=> 2-Methylacetoacetyl-CoA + NADH + H+ (R04203, EC 1.1.1.35). Catalysed by 3-hydroxyacyl-CoA dehydrogenase: hbd_2; 3-hydroxyacyl-CoA dehydrogenase / enoyl-CoA hydratase / 3-hydroxybutyryl-CoA epimerase: fadJ_1, fadJ_2, fadJ_3.
  (2S,3S)-3-Hydroxy-2-methylbutanoyl-CoA <=> 2-Methylbut-2-enoyl-CoA. (2S,3S)-3-Hydroxy-2-methylbutanoyl-CoA <=> 2-Methylbut-2-enoyl-CoA + H2O (R04204, EC 4.2.1.17). Catalysed by enoyl-CoA hydratase: echA8_1, A3Q41_03502; 3-hydroxyacyl-CoA dehydrogenase / enoyl-CoA hydratase / 3-hydroxybutyryl-CoA epimerase: fadJ_1, fadJ_2, fadJ_3.
  2-Octaprenyl-6-methoxy-1,4-benzoquinone <=> 2-Octaprenyl-3-methyl-6-methoxy-1,4-benzoquinone. 2-Octaprenyl-6-methoxy-1,4-benzoquinone + S-Adenosyl-L-methionine <=> 2-Octaprenyl-3-methyl-6-methoxy-1,4-benzoquinone + S-Adenosyl-L-homocysteine (R04990). Catalysed by demethylmenaquinone methyltransferase / 2-methoxy-6-polyprenyl-1,4-benzoquinol methylase: menG_1.
  dTDP-6-deoxy-beta-L-talose <=> dTDP-L-rhamnose (R10279, EC 5.1.3.25). Catalysed by dTDP-L-rhamnose 4-epimerase: wbiB (A3Q41_01989).
  meso-2,3-Butanediol <=> (S)-Acetoin. meso-2,3-Butanediol + NAD+ <=> (S)-Acetoin + NADH + H+ (R10504, EC 1.1.1.-). Catalysed by (R,R)-butanediol dehydrogenase / meso-butanediol dehydrogenase / diacetyl reductase: A3Q41_00893.
  meso-2,3-Butanediol <=> (R)-Acetoin. meso-2,3-Butanediol + NAD+ <=> (R)-Acetoin + NADH + H+ (R10505, EC 1.1.1.-). Catalysed by meso-butanediol dehydrogenase / (S,S)-butanediol dehydrogenase / diacetyl reductase: budC_2.
  Very-long-chain acyl-CoA <=> Very-long-chain alpha-carboxyacyl-CoA. ATP + Very-long-chain acyl-CoA + HCO3- <=> ADP + Orthophosphate + Very-long-chain alpha-carboxyacyl-CoA (R13256, EC 6.4.1.-). Catalysed by acetyl-CoA/propionyl-CoA/long-chain acyl-CoA carboxylase, biotin carboxylase, biotin carboxyl carrier protein: accC_2, accC_3; long-chain acyl-CoA carboxylase carboxyl transferase subunit: accD5_2 (A3Q41_01330); propionyl-CoA/long-chain acyl-CoA carboxylase carboxyl transferase subunit: accD5_3, accD5_4.
  Bilirubin <=> Biliverdin. Bilirubin + Oxidised coenzyme F420-(gamma-Glu)n <=> Biliverdin + Reduced coenzyme F420-(gamma-Glu)n (R12481, EC 1.3.98.-). Catalysed by F420H(2)-dependent biliverdin reductase: A3Q41_04019.
  Links Long-chain (3R)-3-hydroxyacyl-[acyl-carrier protein] and Long-chain trans-2-enoyl-[acyl-carrier protein]. Long-chain (3R)-3-hydroxyacyl-[acyl-carrier protein] <=> Long-chain trans-2-enoyl-[acyl-carrier protein] + H2O (R13260, EC 4.2.1.-). Catalysed by meromycolic acid (3R)-3-hydroxyacyl-[acyl-carrier protein] dehydratase HadA: A3Q41_00466; meromycolic acid (3R)-3-hydroxyacyl-[acyl-carrier protein] dehydratase HadB: A3Q41_00465; meromycolic acid (3R)-3-hydroxyacyl-[acyl-carrier protein] dehydratase HadAB: A3Q41_02009.
  Links Very-long-chain (3R)-3-hydroxyacyl-[acyl-carrier protein] and Very-long-chain 3-oxoacyl-[acyl-carrier protein]. Very-long-chain (3R)-3-hydroxyacyl-[acyl-carrier protein] + NADP+ <=> Very-long-chain 3-oxoacyl-[acyl-carrier protein] + NADPH + H+ (R13263, EC 1.1.1.-). Catalysed by meromycolic acid 3-oxoacyl-[acyl-carrier protein] reductase: fabG1.
  Links Very-long-chain (3R)-3-hydroxyacyl-[acyl-carrier protein] and Very-long-chain trans-2-enoyl-[acyl-carrier protein]. Very-long-chain (3R)-3-hydroxyacyl-[acyl-carrier protein] <=> Very-long-chain trans-2-enoyl-[acyl-carrier protein] + H2O (R13264, EC 4.2.1.-). Catalysed by meromycolic acid (3R)-3-hydroxyacyl-[acyl-carrier protein] dehydratase HadA: A3Q41_00466; meromycolic acid (3R)-3-hydroxyacyl-[acyl-carrier protein] dehydratase HadB: A3Q41_00465; meromycolic acid (3R)-3-hydroxyacyl-[acyl-carrier protein] dehydratase HadAB: A3Q41_02009.
  Links Very-long-chain acyl-[acyl-carrier protein] and Very-long-chain trans-2-enoyl-[acyl-carrier protein]. Very-long-chain acyl-[acyl-carrier protein] + NAD+ <=> Very-long-chain trans-2-enoyl-[acyl-carrier protein] + NADH + H+ (R13265, EC 1.3.1.118). Catalysed by meromycolic acid enoyl-[acyl-carrier protein] reductase: inhA_2.
  Meromycolic acid <=> Meromycoloyl-[acp Pks13]. ATP + Meromycolic acid + Acyl-carrier protein <=> AMP + Diphosphate + Meromycoloyl-[acp Pks13] (R13274, EC 6.2.1.-). Catalysed by fatty acyl-AMP ligase FadD32: A3Q41_01332.
  Trehalose mycolic-beta-ketoester <=> Trehalose monomycolate. Trehalose monomycolate + NADP+ <=> Trehalose mycolic-beta-ketoester + NADPH + H+ (R13276). Catalysed by mycolic acid reductase: isfD (A3Q41_04571).
  Trehalose monomycolate <=> Trehalose dimycolate + alpha,alpha-Trehalose. 2 Trehalose monomycolate <=> alpha,alpha-Trehalose + Trehalose dimycolate (R13277, EC 2.3.1.122). Catalysed by diacylglycerol O-acyltransferase / trehalose O-mycolyltransferase / mycolyltransferase Ag85: fbpA_2, fbpA_3, fbpB_3, fbpB_4, fbpA_6, fbpC_1.
  UDP-glucose <=> D-Glucose 1-phosphate. UTP + D-Glucose 1-phosphate <=> Diphosphate + UDP-glucose (R00289, EC 2.7.7.9). Catalysed by UTP--glucose-1-phosphate uridylyltransferase: gtaB (A3Q41_02787).
  UDP-glucose <=> Amylose. UDP-glucose + Amylose <=> UDP + Amylose (R00292, EC 2.4.1.11). Catalysed by glycogen synthase: A3Q41_03508.
  D-Fructose <=> D-Fructose 6-phosphate. ATP + D-Fructose <=> ADP + D-Fructose 6-phosphate (R00760, EC 2.7.1.4). Catalysed by fructokinase: kdgK_2 (A3Q41_02658).
  Sucrose <=> D-Fructose. Sucrose + H2O <=> D-Fructose + D-Glucose (R00801, EC 3.2.1.20). Catalysed by alpha-glucosidase: malL (A3Q41_04548).
  UDP-glucose <=> alpha,alpha'-Trehalose 6-phosphate. UDP-glucose + alpha-D-Glucose 6-phosphate <=> UDP + alpha,alpha'-Trehalose 6-phosphate (R02737, EC 2.4.1.15). Catalysed by trehalose 6-phosphate synthase: otsA (A3Q41_02325).
  (S)-3-Methyl-2-oxopentanoic acid + Enzyme N6-(lipoyl)lysine <=> [Dihydrolipoyllysine-residue (2-methylpropanoyl)transferase] S-(2-methylbutanoyl)dihydrolipoyllysine + CO2 (R04225, EC 1.2.4.4). Catalysed by 2-oxoisovalerate dehydrogenase E1 component subunit alpha: bkdA_1 (A3Q41_01136), bkdA_2 (A3Q41_03080); 2-oxoisovalerate dehydrogenase E1 component subunit beta: bkdB_1 (A3Q41_01137), bkdB_2 (A3Q41_03081).
  Prephytoene diphosphate <=> all-trans-Phytoene + Diphosphate (R07270, EC 2.5.1.32). Catalysed by 15-cis-phytoene synthase: crtB.
  Enzyme N6-(dihydrolipoyl)lysine + NAD+ <=> Enzyme N6-(lipoyl)lysine + NADH + H+ (R07618, EC 1.8.1.4). Catalysed by dihydrolipoyl dehydrogenase: lpdC, pdhD.
  Long-chain acyl-[acyl-carrier protein] + NAD+ <=> Long-chain trans-2-enoyl-[acyl-carrier protein] + NADH + H+ (R13261, EC 1.3.1.118). Catalysed by meromycolic acid enoyl-[acyl-carrier protein] reductase: inhA_2.

Other genes on the map
  pvdA (A3Q41_02532): L-ornithine N(5)-monooxygenase [K10531; EC 1.14.13.195, 1.14.13.196]
  fabH (A3Q41_01504): 3-oxoacyl-[acyl-carrier-protein] synthase 3 [K11608; EC 2.3.1.301]
  ramA_2 (A3Q41_01818): (R)-stereoselective amidase [K12251; EC 3.5.1.53]
  ppsA (A3Q41_01331): Phthiocerol synthesis polyketide synthase type I PpsA [K12437]

Modules complete in this genome
  Valine/isoleucine biosynthesis, pyruvate => valine / 2-oxobutanoate => isoleucine (M00019)
  Shikimate pathway, phosphoenolpyruvate + erythrose-4P => chorismate (M00022)
  C10-C20 isoprenoid biosynthesis, bacteria (M00364)
  C10-C20 isoprenoid biosynthesis, archaea (M00365)
  Histidine biosynthesis, PRPP => histidine (M00026)
  Threonine biosynthesis, aspartate => homoserine => threonine (M00018)
  C5 isoprenoid biosynthesis, non-mevalonate pathway (M00096)
  Lycopene biosynthesis, geranylgeranyl-PP => lycopene (M00097)
  Leucine biosynthesis, 2-oxoisovalerate => 2-oxoisocaproate (M00432)
  Siroheme biosynthesis, glutamyl-tRNA => siroheme (M00846)
  dTDP-L-Rha biosynthesis, Glc-1P => dTDP-L-Rha (M00793)
